MCF-7 (SysBioChalmers/EnzymeConstrained_humanModels): Reactions with no subsystem (part 21 of 35)
Organism: Homo sapiens
8118 reactions and 1753 genes.

4873. (No2) (HMR_3905No2)
   pmet_HMR_3905 [cytosol] + 0.000572492 prot_Q8N4Q0 [extracellular] -> acetaldehyde [cytosol] + H+ [cytosol] + NADH [cytosol]
   Genes: PTGR3

4874. (No2) (HMR_8507No2)
   0.000572492 prot_Q8N4Q0 [extracellular] + pmet_HMR_8507 [cytosol] -> D-lactaldehyde [cytosol] + H+ [cytosol] + NADH [cytosol]
   Genes: PTGR3

4875. (No2) (HMR_8508No2)
   0.000572492 prot_Q8N4Q0 [extracellular] + pmet_HMR_8508 [cytosol] -> H+ [cytosol] + lactaldehyde [cytosol] + NADH [cytosol]
   Genes: PTGR3

4876. (No2) (HMR_4202No2)
   0.000572492 prot_Q8N4Q0 [extracellular] + pmet_HMR_4202 [cytosol] -> formaldehyde [cytosol] + H+ [cytosol] + NADH [cytosol]
   Genes: PTGR3

4877. draw_prot_Q8N5B7
   45.7517 prot_pool -> prot_Q8N5B7  (extracellular)
   Genes: CERS5

4878. (No2) (HMR_0750No2)
   pmet_HMR_0750 [cytosol] + 0.00469219 prot_Q8N5B7 [extracellular] -> CoA [cytosol] + dihydroceramide pool [cytosol]
   Genes: CERS5

4879. (No2) (HMR_0758No2)
   0.00469219 prot_Q8N5B7 [extracellular] + pmet_HMR_0758 [cytosol] -> acyl-CoA-LD-SM pool [cytosol] + sphingosine [cytosol]
   Genes: CERS5

4880. draw_prot_Q8N5M1
   32.7721 prot_pool -> prot_Q8N5M1  (extracellular)
   Genes: ATPAF2

4881. (No123) (HMR_6916No123)
   pmet_HMR_6916 [mitochondria] + 1.16713e-06 prot_Q8N5M1 [extracellular] -> ATP [mitochondria] + 4 H+ [mitochondria] + H2O [mitochondria]
   Genes: ATPAF2

4882. draw_prot_Q8N5S9
   55.735 prot_pool -> prot_Q8N5S9  (extracellular)
   Genes: CAMKK1

4883. (No1) (HMR_9577No1)
   pmet_HMR_9577 [cytosol] + 2.80584e-05 prot_Q8N5S9 [extracellular] -> ADP [cytosol] + phosphoprotein [cytosol]
   Genes: CAMKK1

4884. draw_prot_Q8N5Z0
   47.3513 prot_pool -> prot_Q8N5Z0  (extracellular)
   Genes: AADAT

4885. (No1) (HMR_4197No1)
   pmet_HMR_4197 [mitochondria] + 9.57854e-06 prot_Q8N5Z0 [extracellular] -> 2-oxoglutaramate [mitochondria] + alanine [mitochondria]
   Genes: AADAT

4886. (No1) (HMR_4246No1)
   6.31313e-07 prot_Q8N5Z0 [extracellular] + pmet_HMR_4246 [cytosol] -> glutamate [cytosol] + H2O [cytosol] + xanthurenate [cytosol]
   Genes: AADAT

4887. (reversible) (No1) (HMR_4246_REVNo1)
   6.31313e-07 prot_Q8N5Z0 [extracellular] + pmet_HMR_4246_REV [cytosol] -> 3-hydroxy-L-kynurenine [cytosol] + AKG [cytosol]
   Genes: AADAT

4888. draw_prot_Q8N6T7
   39.1187 prot_pool -> prot_Q8N6T7  (extracellular)
   Genes: SIRT6

4889. (No2) (HMR_5336No2)
   pmet_HMR_5336 [cytosol] + 1.66135e-07 prot_Q8N6T7 [extracellular] -> glutamate [cytosol] + glycine [cytosol] + S-[2-carboxy-1-(1H-imidazol-4-yl)ethyl]-L-cysteine [cytosol]
   Genes: SIRT6

4890. (No2) (HMR_5339No2)
   1.66135e-07 prot_Q8N6T7 [extracellular] + pmet_HMR_5339 [cytosol] -> acetate [cytosol] + S-[2-carboxy-1-(1H-imidazol-4-yl)ethyl]-L-cysteine [cytosol]
   Genes: SIRT6

4891. (reversible) (No2) (HMR_5336_REVNo2)
   1.66135e-07 prot_Q8N6T7 [extracellular] + pmet_HMR_5336_REV [cytosol] -> 2 H+ [cytosol] + H2O [cytosol] + S-[2-carboxy-1-(1H-imidazol-4-yl)ethyl]glutathione [cytosol]
   Genes: SIRT6

4892. (reversible) (No2) (HMR_5339_REVNo2)
   5.86029e-06 prot_Q8N6T7 [extracellular] + pmet_HMR_5339_REV [cytosol] -> H2O [cytosol] + N-acetyl-S-[2-carboxy-1-(1H-imidazol-4-yl)ethyl]-L-cysteine [cytosol]
   Genes: SIRT6

4893. draw_prot_Q8N8A6
   72.4569 prot_pool -> prot_Q8N8A6  (extracellular)
   Genes: DDX51

4894. (No132) (HMR_6916No132)
   pmet_HMR_6916 [mitochondria] + 1.25125e-05 prot_Q8N8A6 [extracellular] -> ATP [mitochondria] + 4 H+ [mitochondria] + H2O [mitochondria]
   Genes: DDX51

4895. draw_prot_Q8N961
   113.656 prot_pool -> prot_Q8N961  (extracellular)
   Genes: ABTB2

4896. (No2) (HMR_3984No2)
   pmet_HMR_3984 [peroxisome] + 2.56016e-09 prot_Q8N961 [extracellular] -> 2 H2O [peroxisome] + O2 [peroxisome]
   Genes: ABTB2

4897. draw_prot_Q8N9L9
   46.3262 prot_pool -> prot_Q8N9L9  (extracellular)
   Genes: ACOT4

4898. (No5) (HMR_0249No5)
   pmet_HMR_0249 [cytosol] + 0.0146199 prot_Q8N9L9 [extracellular] -> ATP [cytosol] + CoA [cytosol] + stearate [cytosol]
   Genes: ACOT4

4899. (No5) (HMR_2957No5)
   0.0146199 prot_Q8N9L9 [extracellular] + pmet_HMR_2957 [endoplasmic reticulum] -> ATP [endoplasmic reticulum] + CoA [endoplasmic reticulum] + stearate [endoplasmic reticulum]
   Genes: ACOT4

4900. (No4) (HMR_0709No4)
   0.00750751 prot_Q8N9L9 [extracellular] + pmet_HMR_0709 [peroxisome] -> CoA [peroxisome] + palmitate [peroxisome]
   Genes: ACOT4

4901. (No4) (HMR_0154No4)
   8.41751e-07 prot_Q8N9L9 [extracellular] + pmet_HMR_0154 [cytosol] -> CoA [cytosol] + propanoate [cytosol]
   Genes: ACOT4

4902. (No3) (HMR_0189No3)
   2.74213e-05 prot_Q8N9L9 [extracellular] + pmet_HMR_0189 [cytosol] -> CoA [cytosol] + lauric acid [cytosol]
   Genes: ACOT4

4903. (No3) (HMR_0193No3)
   8.41751e-07 prot_Q8N9L9 [extracellular] + pmet_HMR_0193 [cytosol] -> CoA [cytosol] + tridecylic acid [cytosol]
   Genes: ACOT4

4904. (No3) (HMR_0197No3)
   8.41751e-07 prot_Q8N9L9 [extracellular] + pmet_HMR_0197 [cytosol] -> CoA [cytosol] + myristic acid [cytosol]
   Genes: ACOT4

4905. (No3) (HMR_0201No3)
   8.41751e-07 prot_Q8N9L9 [extracellular] + pmet_HMR_0201 [cytosol] -> (9E)-tetradecenoic acid [cytosol] + CoA [cytosol]
   Genes: ACOT4

4906. (No3) (HMR_0206No3)
   8.41751e-07 prot_Q8N9L9 [extracellular] + pmet_HMR_0206 [cytosol] -> (7Z)-tetradecenoic acid [cytosol] + CoA [cytosol]
   Genes: ACOT4

4907. (No3) (HMR_0210No3)
   8.41751e-07 prot_Q8N9L9 [extracellular] + pmet_HMR_0210 [cytosol] -> CoA [cytosol] + physeteric acid [cytosol]
   Genes: ACOT4

4908. (No3) (HMR_0214No3)
   8.41751e-07 prot_Q8N9L9 [extracellular] + pmet_HMR_0214 [cytosol] -> CoA [cytosol] + pentadecylic acid [cytosol]
   Genes: ACOT4

4909. (No3) (HMR_0223No3)
   0.00750751 prot_Q8N9L9 [extracellular] + pmet_HMR_0223 [cytosol] -> CoA [cytosol] + palmitate [cytosol]
   Genes: ACOT4

4910. (No3) (HMR_0230No3)
   8.41751e-07 prot_Q8N9L9 [extracellular] + pmet_HMR_0230 [cytosol] -> CoA [cytosol] + palmitolate [cytosol]
   Genes: ACOT4

4911. (No3) (HMR_0234No3)
   8.41751e-07 prot_Q8N9L9 [extracellular] + pmet_HMR_0234 [cytosol] -> 7-palmitoleic acid [cytosol] + CoA [cytosol]
   Genes: ACOT4

4912. (No3) (HMR_0238No3)
   8.41751e-07 prot_Q8N9L9 [extracellular] + pmet_HMR_0238 [cytosol] -> CoA [cytosol] + margaric acid [cytosol]
   Genes: ACOT4

4913. (No3) (HMR_0242No3)
   8.41751e-07 prot_Q8N9L9 [extracellular] + pmet_HMR_0242 [cytosol] -> (10Z)-heptadecenoic acid [cytosol] + CoA [cytosol]
   Genes: ACOT4

4914. (No3) (HMR_0246No3)
   8.41751e-07 prot_Q8N9L9 [extracellular] + pmet_HMR_0246 [cytosol] -> 9-heptadecylenic acid [cytosol] + CoA [cytosol]
   Genes: ACOT4

4915. (No3) (HMR_0250No3)
   0.0146199 prot_Q8N9L9 [extracellular] + pmet_HMR_0250 [cytosol] -> CoA [cytosol] + stearate [cytosol]
   Genes: ACOT4

4916. (No3) (HMR_0256No3)
   8.41751e-07 prot_Q8N9L9 [extracellular] + pmet_HMR_0256 [cytosol] -> (13Z)-octadecenoic acid [cytosol] + CoA [cytosol]
   Genes: ACOT4

4917. (No3) (HMR_0260No3)
   8.41751e-07 prot_Q8N9L9 [extracellular] + pmet_HMR_0260 [cytosol] -> cis-vaccenic acid [cytosol] + CoA [cytosol]
   Genes: ACOT4

4918. (No3) (HMR_0264No3)
   8.41751e-07 prot_Q8N9L9 [extracellular] + pmet_HMR_0264 [cytosol] -> CoA [cytosol] + oleate [cytosol]
   Genes: ACOT4

4919. (No3) (HMR_0268No3)
   8.41751e-07 prot_Q8N9L9 [extracellular] + pmet_HMR_0268 [cytosol] -> CoA [cytosol] + elaidate [cytosol]
   Genes: ACOT4

4920. (No3) (HMR_0272No3)
   8.41751e-07 prot_Q8N9L9 [extracellular] + pmet_HMR_0272 [cytosol] -> (7Z)-octadecenoic acid [cytosol] + CoA [cytosol]
   Genes: ACOT4

4921. (No3) (HMR_0276No3)
   8.41751e-07 prot_Q8N9L9 [extracellular] + pmet_HMR_0276 [cytosol] -> (6Z,9Z)-octadecadienoic acid [cytosol] + CoA [cytosol]
   Genes: ACOT4

4922. (No3) (HMR_0280No3)
   8.41751e-07 prot_Q8N9L9 [extracellular] + pmet_HMR_0280 [cytosol] -> CoA [cytosol] + nonadecylic acid [cytosol]
   Genes: ACOT4

4923. (No3) (HMR_0284No3)
   8.41751e-07 prot_Q8N9L9 [extracellular] + pmet_HMR_0284 [cytosol] -> CoA [cytosol] + eicosanoate [cytosol]
   Genes: ACOT4

4924. (No3) (HMR_0290No3)
   8.41751e-07 prot_Q8N9L9 [extracellular] + pmet_HMR_0290 [cytosol] -> (13Z)-eicosenoic acid [cytosol] + CoA [cytosol]
   Genes: ACOT4

4925. (No3) (HMR_0294No3)
   8.41751e-07 prot_Q8N9L9 [extracellular] + pmet_HMR_0294 [cytosol] -> cis-gondoic acid [cytosol] + CoA [cytosol]
   Genes: ACOT4

4926. (No3) (HMR_0298No3)
   8.41751e-07 prot_Q8N9L9 [extracellular] + pmet_HMR_0298 [cytosol] -> 9-eicosenoic acid [cytosol] + CoA [cytosol]
   Genes: ACOT4

4927. (No3) (HMR_0302No3)
   8.41751e-07 prot_Q8N9L9 [extracellular] + pmet_HMR_0302 [cytosol] -> 8,11-eicosadienoic acid [cytosol] + CoA [cytosol]
   Genes: ACOT4

4928. (No3) (HMR_0306No3)
   8.41751e-07 prot_Q8N9L9 [extracellular] + pmet_HMR_0306 [cytosol] -> CoA [cytosol] + mead acid [cytosol]
   Genes: ACOT4

4929. (No3) (HMR_0310No3)
   8.41751e-07 prot_Q8N9L9 [extracellular] + pmet_HMR_0310 [cytosol] -> CoA [cytosol] + henicosanoic acid [cytosol]
   Genes: ACOT4

4930. (No3) (HMR_0314No3)
   8.41751e-07 prot_Q8N9L9 [extracellular] + pmet_HMR_0314 [cytosol] -> behenic acid [cytosol] + CoA [cytosol]
   Genes: ACOT4

4931. (No3) (HMR_0320No3)
   8.41751e-07 prot_Q8N9L9 [extracellular] + pmet_HMR_0320 [cytosol] -> cis-erucic acid [cytosol] + CoA [cytosol]
   Genes: ACOT4

4932. (No3) (HMR_0324No3)
   8.41751e-07 prot_Q8N9L9 [extracellular] + pmet_HMR_0324 [cytosol] -> cis-cetoleic acid [cytosol] + CoA [cytosol]
   Genes: ACOT4

4933. (No3) (HMR_0328No3)
   8.41751e-07 prot_Q8N9L9 [extracellular] + pmet_HMR_0328 [cytosol] -> CoA [cytosol] + tricosanoic acid [cytosol]
   Genes: ACOT4

4934. (No3) (HMR_0332No3)
   8.41751e-07 prot_Q8N9L9 [extracellular] + pmet_HMR_0332 [cytosol] -> CoA [cytosol] + lignocerate [cytosol]
   Genes: ACOT4

4935. (No3) (HMR_0338No3)
   8.41751e-07 prot_Q8N9L9 [extracellular] + pmet_HMR_0338 [cytosol] -> CoA [cytosol] + nervonic acid [cytosol]
   Genes: ACOT4

4936. (No3) (HMR_0342No3)
   8.41751e-07 prot_Q8N9L9 [extracellular] + pmet_HMR_0342 [cytosol] -> cerotic acid [cytosol] + CoA [cytosol]
   Genes: ACOT4

4937. (No3) (HMR_0346No3)
   8.41751e-07 prot_Q8N9L9 [extracellular] + pmet_HMR_0346 [cytosol] -> CoA [cytosol] + ximenic acid [cytosol]
   Genes: ACOT4

4938. (No3) (HMR_0350No3)
   8.41751e-07 prot_Q8N9L9 [extracellular] + pmet_HMR_0350 [cytosol] -> CoA [cytosol] + linolenate [cytosol]
   Genes: ACOT4

4939. (No3) (HMR_0354No3)
   8.41751e-07 prot_Q8N9L9 [extracellular] + pmet_HMR_0354 [cytosol] -> CoA [cytosol] + stearidonic acid [cytosol]
   Genes: ACOT4

4940. (No3) (HMR_0358No3)
   8.41751e-07 prot_Q8N9L9 [extracellular] + pmet_HMR_0358 [cytosol] -> CoA [cytosol] + omega-3-arachidonic acid [cytosol]
   Genes: ACOT4

4941. (No3) (HMR_0362No3)
   8.41751e-07 prot_Q8N9L9 [extracellular] + pmet_HMR_0362 [cytosol] -> CoA [cytosol] + EPA [cytosol]
   Genes: ACOT4

4942. (No3) (HMR_0366No3)
   8.41751e-07 prot_Q8N9L9 [extracellular] + pmet_HMR_0366 [cytosol] -> CoA [cytosol] + DPA [cytosol]
   Genes: ACOT4

4943. (No3) (HMR_0370No3)
   8.41751e-07 prot_Q8N9L9 [extracellular] + pmet_HMR_0370 [cytosol] -> (9Z,12Z,15Z,18Z,21Z)-TPA [cytosol] + CoA [cytosol]
   Genes: ACOT4

4944. (No3) (HMR_0374No3)
   8.41751e-07 prot_Q8N9L9 [extracellular] + pmet_HMR_0374 [cytosol] -> (6Z,9Z,12Z,15Z,18Z,21Z)-THA [cytosol] + CoA [cytosol]
   Genes: ACOT4

4945. (No3) (HMR_0378No3)
   8.41751e-07 prot_Q8N9L9 [extracellular] + pmet_HMR_0378 [cytosol] -> CoA [cytosol] + DHA [cytosol]
   Genes: ACOT4

4946. (No3) (HMR_0382No3)
   8.41751e-07 prot_Q8N9L9 [extracellular] + pmet_HMR_0382 [cytosol] -> (11Z,14Z,17Z)-eicosatrienoic acid [cytosol] + CoA [cytosol]
   Genes: ACOT4

4947. (No3) (HMR_0386No3)
   8.41751e-07 prot_Q8N9L9 [extracellular] + pmet_HMR_0386 [cytosol] -> 13,16,19-docosatrienoic acid [cytosol] + CoA [cytosol]
   Genes: ACOT4

4948. draw_prot_Q8NB16
   54.4786 prot_pool -> prot_Q8NB16  (extracellular)
   Genes: MLKL

4949. (No230) (HMR_9577No230)
   pmet_HMR_9577 [cytosol] + 2.13675e-06 prot_Q8NB16 [extracellular] -> ADP [cytosol] + phosphoprotein [cytosol]
   Genes: MLKL

4950. draw_prot_Q8NB49
   129.476 prot_pool -> prot_Q8NB49  (extracellular)
   Genes: ATP11C

4951. (No36) (HMR_6916No36)
   pmet_HMR_6916 [mitochondria] + 2.17865e-06 prot_Q8NB49 [extracellular] -> ATP [mitochondria] + 4 H+ [mitochondria] + H2O [mitochondria]
   Genes: ATP11C

4952. draw_prot_Q8NBE8
   63.9224 prot_pool -> prot_Q8NBE8  (extracellular)
   Genes: ENSG00000213160

4953. (No3) (HMR_4064No3)
   pmet_HMR_4064 [cytosol] + 0.000182749 prot_Q8NBE8 [extracellular] -> Pi [cytosol] + pyridoxal [cytosol]
   Genes: ENSG00000213160

4954. draw_prot_Q8NBL1
   46.1887 prot_pool -> prot_Q8NBL1  (extracellular)
   Genes: POGLUT1

4955. (No20) (HMR_0926No20)
   pmet_HMR_0926 [cytosol] + 0.00765228 prot_Q8NBL1 [extracellular] -> LacCer pool [cytosol] + UDP [cytosol]
   Genes: POGLUT1

4956. draw_prot_Q8NBM4
   38.9633 prot_pool -> prot_Q8NBM4  (extracellular)
   Genes: UBAC2

4957. (No2) (HMR_3839No2)
   pmet_HMR_3839 [cytosol] + 8.93176e-07 prot_Q8NBM4 [extracellular] -> 3-phosphonooxypyruvate [cytosol] + H+ [cytosol] + NADH [cytosol]
   Genes: UBAC2

4958. (reversible) (No2) (HMR_3839_REVNo2)
   3.5251e-08 prot_Q8NBM4 [extracellular] + pmet_HMR_3839_REV [cytosol] -> 3-phospho-D-glycerate [cytosol] + NAD+ [cytosol]
   Genes: UBAC2

4959. draw_prot_Q8NBX0
   47.1509 prot_pool -> prot_Q8NBX0  (extracellular)
   Genes: SCCPDH

4960. draw_prot_Q8NBZ7
   47.5763 prot_pool -> prot_Q8NBZ7  (extracellular)
   Genes: UXS1

4961. draw_prot_Q8NCC3
   46.6573 prot_pool -> prot_Q8NCC3  (extracellular)
   Genes: PLA2G15

4962. (No3) (HMR_0645No3)
   pmet_HMR_0645 [cytosol] + 1.41723e-07 prot_Q8NCC3 [extracellular] -> fatty acid-LD-PE pool [cytosol] + sn-glycerol-3-PE [cytosol]
   Genes: PLA2G15

4963. draw_prot_Q8NCE2
   72.2028 prot_pool -> prot_Q8NCE2  (extracellular)
   Genes: MTMR14

4964. (No16) (HMR_6545No16)
   pmet_HMR_6545 [cytosol] + 2.86074e-07 prot_Q8NCE2 [extracellular] -> 1-phosphatidyl-1D-myo-inositol-3-phosphate [cytosol] + Pi [cytosol]
   Genes: MTMR14

4965. (No16) (HMR_6547No16)
   2.86074e-07 prot_Q8NCE2 [extracellular] + pmet_HMR_6547 [cytosol] -> PI pool [cytosol] + Pi [cytosol]
   Genes: MTMR14

4966. (No16) (HMR_6557No16)
   2.86074e-07 prot_Q8NCE2 [extracellular] + pmet_HMR_6557 [cytosol] -> 1-phosphatidyl-1D-myo-inositol-3,4-bisphosphate [cytosol] + Pi [cytosol]
   Genes: MTMR14

4967. (No16) (HMR_6591No16)
   2.86074e-07 prot_Q8NCE2 [extracellular] + pmet_HMR_6591 [cytosol] -> 1-phosphatidyl-1D-myo-inositol-5-phosphate [cytosol] + Pi [cytosol]
   Genes: MTMR14

4968. draw_prot_Q8NCG7
   73.7317 prot_pool -> prot_Q8NCG7  (extracellular)
   Genes: DAGLB

4969. (No3) (HMR_0667No3)
   pmet_HMR_0667 [cytosol] + 4.2735e-08 prot_Q8NCG7 [extracellular] -> 1-acylglycerol-LD-TG1 pool [cytosol] + fatty acid-LD-TG2 pool [cytosol]
   Genes: DAGLB

4970. (No3) (HMR_0670No3)
   4.2735e-08 prot_Q8NCG7 [extracellular] + pmet_HMR_0670 [cytosol] -> 1-acylglycerol-LD-PE pool [cytosol] + fatty acid-LD-PE pool [cytosol]
   Genes: DAGLB

4971. (No3) (HMR_0672No3)
   4.2735e-08 prot_Q8NCG7 [extracellular] + pmet_HMR_0672 [cytosol] -> 1-acylglycerol-LD-SM pool [cytosol] + fatty acid-LD-SM pool [cytosol]
   Genes: DAGLB

4972. draw_prot_Q8NCJ5
   49.6935 prot_pool -> prot_Q8NCJ5  (extracellular)
   Genes: SPRYD3

4973. (No51) (HMR_7617No51)
   pmet_HMR_7617 [cytosol] + 5.05051e-06 prot_Q8NCJ5 [extracellular] -> tyrosine-phosphate [cytosol] + ADP [cytosol]
   Genes: SPRYD3

4974. draw_prot_Q8NCM8
   492.617 prot_pool -> prot_Q8NCM8  (extracellular)
   Genes: DYNC2H1

4975. (No135) (HMR_6916No135)
   pmet_HMR_6916 [mitochondria] + 1.16713e-06 prot_Q8NCM8 [extracellular] -> ATP [mitochondria] + 4 H+ [mitochondria] + H2O [mitochondria]
   Genes: DYNC2H1

4976. draw_prot_Q8NCR0
   56.7031 prot_pool -> prot_Q8NCR0  (extracellular)
   Genes: B3GALNT2

4977. (No19) (HMR_0926No19)
   pmet_HMR_0926 [cytosol] + 5.46162e-08 prot_Q8NCR0 [extracellular] -> LacCer pool [cytosol] + UDP [cytosol]
   Genes: B3GALNT2

4978. draw_prot_Q8NEB5
   29.4841 prot_pool -> prot_Q8NEB5  (extracellular)
   Genes: PLPP5

4979. (No8) (HMR_0767No8)
   pmet_HMR_0767 [cytosol] + 7.84683e-07 prot_Q8NEB5 [extracellular] -> ceramide pool [cytosol] + Pi [cytosol]
   Genes: PLPP5

4980. (No8) (HMR_0596No8)
   7.84683e-07 prot_Q8NEB5 [extracellular] + pmet_HMR_0596 [cytosol] -> 1,2-diacylglycerol-LD-TAG pool [cytosol] + Pi [cytosol]
   Genes: PLPP5

4981. (No8) (HMR_0597No8)
   7.84683e-07 prot_Q8NEB5 [extracellular] + pmet_HMR_0597 [cytosol] -> 1,2-diacylglycerol-LD-PC pool [cytosol] + Pi [cytosol]
   Genes: PLPP5

4982. (No8) (HMR_0598No8)
   7.84683e-07 prot_Q8NEB5 [extracellular] + pmet_HMR_0598 [cytosol] -> 1,2-diacylglycerol-LD-PE pool [cytosol] + Pi [cytosol]
   Genes: PLPP5

4983. (No8) (HMR_0599No8)
   7.84683e-07 prot_Q8NEB5 [extracellular] + pmet_HMR_0599 [cytosol] -> 1,2-diacylglycerol-LD-PS pool [cytosol] + Pi [cytosol]
   Genes: PLPP5

4984. (No8) (HMR_0601No8)
   7.84683e-07 prot_Q8NEB5 [extracellular] + pmet_HMR_0601 [cytosol] -> 1,2-diacylglycerol-LD-SM pool [cytosol] + Pi [cytosol]
   Genes: PLPP5

4985. (No8) (HMR_7598No8)
   7.84683e-07 prot_Q8NEB5 [extracellular] + pmet_HMR_7598 [cytosol] -> 1-alkyl-2-acylglycerol [cytosol] + Pi [cytosol]
   Genes: PLPP5

4986. draw_prot_Q8NEB9
   101.548 prot_pool -> prot_Q8NEB9  (extracellular)
   Genes: PIK3C3

4987. draw_prot_Q8NEZ4
   541.367 prot_pool -> prot_Q8NEZ4  (extracellular)
   Genes: KMT2C

4988. (No2) (HMR_6975No2)
   pmet_HMR_6975 [cytosol] + 0.0455373 prot_Q8NEZ4 [extracellular] -> N6-methyl-L-lysine [cytosol] + SAH [cytosol]
   Genes: KMT2C

4989. (No2) (HMR_6976No2)
   0.0455373 prot_Q8NEZ4 [extracellular] + pmet_HMR_6976 [cytosol] -> N6,N6-dimethyl-L-lysine [cytosol] + SAH [cytosol]
   Genes: KMT2C

4990. (No2) (HMR_6977No2)
   0.0455373 prot_Q8NEZ4 [extracellular] + pmet_HMR_6977 [cytosol] -> N6,N6,N6-trimethyl-L-lysine [cytosol] + SAH [cytosol]
   Genes: KMT2C

4991. draw_prot_Q8NF37
   59.151 prot_pool -> prot_Q8NF37  (extracellular)
   Genes: LPCAT1

4992. (No3) (HMR_0632No3)
   pmet_HMR_0632 [cytosol] + 0.000383894 prot_Q8NF37 [extracellular] -> CoA [cytosol] + PC-LD pool [cytosol]
   Genes: LPCAT1

4993. (No3) (HMR_0644No3)
   0.000383894 prot_Q8NF37 [extracellular] + pmet_HMR_0644 [cytosol] -> CoA [cytosol] + PE-LD pool [cytosol]
   Genes: LPCAT1

4994. (No2) (HMR_7613No2)
   0.000383894 prot_Q8NF37 [extracellular] + pmet_HMR_7613 [cytosol] -> 2-acetyl-1-alkyl-sn-glycero-3-phosphocholine [cytosol] + CoA [cytosol]
   Genes: LPCAT1

4995. (No3) (HMR_7602No3)
   0.000383894 prot_Q8NF37 [extracellular] + pmet_HMR_7602 [cytosol] -> CoA [cytosol] + O-1-alk-1-enyl-2-acyl-sn-glycero-3-phosphoethanolamine [cytosol]
   Genes: LPCAT1

4996. (No3) (HMR_7614No3)
   0.000383894 prot_Q8NF37 [extracellular] + pmet_HMR_7614 [cytosol] -> 1-radyl-2-acyl-sn-glycero-3-phosphocholine [cytosol] + CoA [cytosol]
   Genes: LPCAT1

4997. draw_prot_Q8NFF5
   65.265 prot_pool -> prot_Q8NFF5  (extracellular)
   Genes: FLAD1

4998. draw_prot_Q8NFH3
   42.1504 prot_pool -> prot_Q8NFH3  (extracellular)
   Genes: NUP43

4999. (No11) (HMR_7796No11)
   pmet_HMR_7796 [cytosol] + 7.01459e-10 prot_Q8NFH3 [extracellular] -> UTP [nucleus]
   Genes: NUP43

5000. (reversible) (No11) (HMR_7796_REVNo11)
   7.01459e-10 prot_Q8NFH3 [extracellular] + pmet_HMR_7796_REV [nucleus] -> UTP [cytosol]
   Genes: NUP43

5001. draw_prot_Q8NFH4
   36.7072 prot_pool -> prot_Q8NFH4  (extracellular)
   Genes: NUP37

5002. (No3) (HMR_7796No3)
   pmet_HMR_7796 [cytosol] + 7.01459e-10 prot_Q8NFH4 [extracellular] -> UTP [nucleus]
   Genes: NUP37

5003. (reversible) (No3) (HMR_7796_REVNo3)
   7.01459e-10 prot_Q8NFH4 [extracellular] + pmet_HMR_7796_REV [nucleus] -> UTP [cytosol]
   Genes: NUP37

5004. draw_prot_Q8NFH5
   34.7737 prot_pool -> prot_Q8NFH5  (extracellular)
   Genes: NUP35

5005. (No22) (HMR_7796No22)
   pmet_HMR_7796 [cytosol] + 7.01459e-10 prot_Q8NFH5 [extracellular] -> UTP [nucleus]
   Genes: NUP35

5006. (reversible) (No22) (HMR_7796_REVNo22)
   7.01459e-10 prot_Q8NFH5 [extracellular] + pmet_HMR_7796_REV [nucleus] -> UTP [cytosol]
   Genes: NUP35

5007. draw_prot_Q8NFU5
   47.2212 prot_pool -> prot_Q8NFU5  (extracellular)
   Genes: IPMK

5008. draw_prot_Q8NFW8
   48.3788 prot_pool -> prot_Q8NFW8  (extracellular)
   Genes: CMAS

5009. draw_prot_Q8NFZ0
   117.685 prot_pool -> prot_Q8NFZ0  (extracellular)
   Genes: FBH1

5010. (No76) (HMR_6916No76)
   pmet_HMR_6916 [mitochondria] + 8.16993e-06 prot_Q8NFZ0 [extracellular] -> ATP [mitochondria] + 4 H+ [mitochondria] + H2O [mitochondria]
   Genes: FBH1

5011. draw_prot_Q8NG08
   123.251 prot_pool -> prot_Q8NG08  (extracellular)
   Genes: HELB

5012. (No70) (HMR_6916No70)
   pmet_HMR_6916 [mitochondria] + 8.16993e-06 prot_Q8NG08 [extracellular] -> ATP [mitochondria] + 4 H+ [mitochondria] + H2O [mitochondria]
   Genes: HELB

5013. draw_prot_Q8NG66
   74.1916 prot_pool -> prot_Q8NG66  (extracellular)
   Genes: NEK11

5014. (No104) (HMR_9577No104)
   pmet_HMR_9577 [cytosol] + 1.73611 prot_Q8NG66 [extracellular] -> ADP [cytosol] + phosphoprotein [cytosol]
   Genes: NEK11

5015. draw_prot_Q8NHE4
   9.18395 prot_pool -> prot_Q8NHE4  (extracellular)
   Genes: ATP6V0E2

5016. (No120) (HMR_6916No120)
   pmet_HMR_6916 [mitochondria] + 1.16713e-06 prot_Q8NHE4 [extracellular] -> ATP [mitochondria] + 4 H+ [mitochondria] + H2O [mitochondria]
   Genes: ATP6V0E2

5017. draw_prot_Q8NHQ9
   68.5461 prot_pool -> prot_Q8NHQ9  (extracellular)
   Genes: DDX55

5018. (No50) (HMR_6916No50)
   pmet_HMR_6916 [mitochondria] + 1.25125e-05 prot_Q8NHQ9 [extracellular] -> ATP [mitochondria] + 4 H+ [mitochondria] + H2O [mitochondria]
   Genes: DDX55

5019. draw_prot_Q8NHU3
   42.2797 prot_pool -> prot_Q8NHU3  (extracellular)
   Genes: SGMS2

5020. (No1) (HMR_0736No1)
   pmet_HMR_0736 [cytosol] + 0.000179211 prot_Q8NHU3 [extracellular] -> 1,2-diacylglycerol-LD-TAG pool [cytosol] + SM pool [cytosol]
   Genes: SGMS2

5021. draw_prot_Q8TAS1
   46.5459 prot_pool -> prot_Q8TAS1  (extracellular)
   Genes: UHMK1

5022. (No188) (HMR_9577No188)
   pmet_HMR_9577 [cytosol] + 1.73611 prot_Q8TAS1 [extracellular] -> ADP [cytosol] + phosphoprotein [cytosol]
   Genes: UHMK1

5023. draw_prot_Q8TB92
   39.5139 prot_pool -> prot_Q8TB92  (extracellular)
   Genes: HMGCLL1

5024. (No2) (HMR_1577No2)
   pmet_HMR_1577 [mitochondria] + 0.00218723 prot_Q8TB92 [extracellular] -> acetoacetate [mitochondria] + acetyl-CoA [mitochondria]
   Genes: HMGCLL1

5025. draw_prot_Q8TBE9
   27.8128 prot_pool -> prot_Q8TBE9  (extracellular)
   Genes: NANP

5026. draw_prot_Q8TBX8
   47.2994 prot_pool -> prot_Q8TBX8  (extracellular)
   Genes: PIP4K2C

5027. (No2) (HMR_6554No2)
   pmet_HMR_6554 [cytosol] + 0.026455 prot_Q8TBX8 [extracellular] -> ADP [cytosol] + phosphatidylinositol-4,5-bisphosphate [cytosol]
   Genes: PIP4K2C

5028. draw_prot_Q8TC12
   35.3859 prot_pool -> prot_Q8TC12  (extracellular)
   Genes: RDH11

5029. (No1) (HMR_6630No1)
   pmet_HMR_6630 [cytosol] + 0.154321 prot_Q8TC12 [extracellular] -> H+ [cytosol] + NADPH [cytosol] + retinal [cytosol]
   Genes: RDH11

5030. (No1) (HMR_6632No1)
   0.154321 prot_Q8TC12 [extracellular] + pmet_HMR_6632 [endoplasmic reticulum] -> H+ [endoplasmic reticulum] + NADPH [endoplasmic reticulum] + retinal [endoplasmic reticulum]
   Genes: RDH11

5031. draw_prot_Q8TCD5
   23.3826 prot_pool -> prot_Q8TCD5  (extracellular)
   Genes: NT5C

5032. (No4) (HMR_4010No4)
   pmet_HMR_4010 [cytosol] + 5.55556e-06 prot_Q8TCD5 [extracellular] -> adenosine [cytosol] + Pi [cytosol]
   Genes: NT5C

5033. (No4) (HMR_4081No4)
   5.55556e-06 prot_Q8TCD5 + pmet_HMR_4081 -> adenosine + Pi  (extracellular)
   Genes: NT5C

5034. (No4) (HMR_4082No4)
   5.55556e-06 prot_Q8TCD5 [extracellular] + pmet_HMR_4082 [mitochondria] -> adenosine [mitochondria] + Pi [mitochondria]
   Genes: NT5C

5035. (No4) (HMR_4417No4)
   2.86074e-07 prot_Q8TCD5 [extracellular] + pmet_HMR_4417 [cytosol] -> inosine [cytosol] + Pi [cytosol]
   Genes: NT5C

5036. (No4) (HMR_4449No4)
   2.86074e-07 prot_Q8TCD5 [extracellular] + pmet_HMR_4449 [cytosol] -> guanosine [cytosol] + Pi [cytosol]
   Genes: NT5C

5037. (No4) (HMR_4450No4)
   2.86074e-07 prot_Q8TCD5 + pmet_HMR_4450 -> guanosine + Pi  (extracellular)
   Genes: NT5C

5038. (No4) (HMR_4602No4)
   2.86074e-07 prot_Q8TCD5 [extracellular] + pmet_HMR_4602 [cytosol] -> deoxyguanosine [cytosol] + Pi [cytosol]
   Genes: NT5C

5039. (No4) (HMR_4632No4)
   2.86074e-07 prot_Q8TCD5 [extracellular] + pmet_HMR_4632 [cytosol] -> deoxyadenosine [cytosol] + Pi [cytosol]
   Genes: NT5C

5040. (No4) (HMR_4056No4)
   4.56871e-05 prot_Q8TCD5 [extracellular] + pmet_HMR_4056 [cytosol] -> Pi [cytosol] + thymidine [cytosol]
   Genes: NT5C

5041. (No4) (HMR_4177No4)
   2.86074e-07 prot_Q8TCD5 [extracellular] + pmet_HMR_4177 [cytosol] -> cytidine [cytosol] + Pi [cytosol]
   Genes: NT5C

5042. (No4) (HMR_4179No4)
   2.86074e-07 prot_Q8TCD5 + pmet_HMR_4179 -> cytidine + Pi  (extracellular)
   Genes: NT5C

5043. (No4) (HMR_4484No4)
   4.56871e-05 prot_Q8TCD5 [extracellular] + pmet_HMR_4484 [mitochondria] -> Pi [mitochondria] + thymidine [mitochondria]
   Genes: NT5C

5044. (No4) (HMR_4510No4)
   2.86074e-07 prot_Q8TCD5 [extracellular] + pmet_HMR_4510 [cytosol] -> deoxycytidine [cytosol] + Pi [cytosol]
   Genes: NT5C

5045. (No1) (HMR_4642No1)
   2.86074e-07 prot_Q8TCD5 [extracellular] + pmet_HMR_4642 [cytosol] -> deoxyuridine [cytosol] + Pi [cytosol]
   Genes: NT5C

5046. (No1) (HMR_6626No1)
   2.86074e-07 prot_Q8TCD5 [extracellular] + pmet_HMR_6626 [mitochondria] -> deoxyuridine [mitochondria] + Pi [mitochondria]
   Genes: NT5C

5047. (No4) (HMR_4252No4)
   2.86074e-07 prot_Q8TCD5 [extracellular] + pmet_HMR_4252 [cytosol] -> nicotinate D-ribonucleoside [cytosol] + Pi [cytosol]
   Genes: NT5C

5048. (No4) (HMR_4264No4)
   2.86074e-07 prot_Q8TCD5 [extracellular] + pmet_HMR_4264 [cytosol] -> nicotinamide ribonucleoside [cytosol] + Pi [cytosol]
   Genes: NT5C

5049. (No9) (HMR_6545No9)
   2.86074e-07 prot_Q8TCD5 [extracellular] + pmet_HMR_6545 [cytosol] -> 1-phosphatidyl-1D-myo-inositol-3-phosphate [cytosol] + Pi [cytosol]
   Genes: NT5C

5050. (No9) (HMR_6547No9)
   2.86074e-07 prot_Q8TCD5 [extracellular] + pmet_HMR_6547 [cytosol] -> PI pool [cytosol] + Pi [cytosol]
   Genes: NT5C

5051. (No9) (HMR_6557No9)
   2.86074e-07 prot_Q8TCD5 [extracellular] + pmet_HMR_6557 [cytosol] -> 1-phosphatidyl-1D-myo-inositol-3,4-bisphosphate [cytosol] + Pi [cytosol]
   Genes: NT5C

5052. (No9) (HMR_6591No9)
   2.86074e-07 prot_Q8TCD5 [extracellular] + pmet_HMR_6591 [cytosol] -> 1-phosphatidyl-1D-myo-inositol-5-phosphate [cytosol] + Pi [cytosol]
   Genes: NT5C

5053. draw_prot_Q8TCD6
   27.7686 prot_pool -> prot_Q8TCD6  (extracellular)
   Genes: PHOSPHO2

5054. (No2) (HMR_4064No2)
   pmet_HMR_4064 [cytosol] + 0.000182749 prot_Q8TCD6 [extracellular] -> Pi [cytosol] + pyridoxal [cytosol]
   Genes: PHOSPHO2

5055. (No1) (HMR_8724No1)
   0.000182749 prot_Q8TCD6 [extracellular] + pmet_HMR_8724 [cytosol] -> Pi [cytosol] + pyridoxamine [cytosol]
   Genes: PHOSPHO2

5056. (No1) (HMR_8725No1)
   0.000182749 prot_Q8TCD6 [extracellular] + pmet_HMR_8725 [cytosol] -> Pi [cytosol] + pyridoxine [cytosol]
   Genes: PHOSPHO2

5057. draw_prot_Q8TCG2
   54.7437 prot_pool -> prot_Q8TCG2  (extracellular)
   Genes: PI4K2B

5058. (No1) (HMR_6546No1)
   pmet_HMR_6546 [cytosol] + 0.000100281 prot_Q8TCG2 [extracellular] -> 1-phosphatidyl-1D-myo-inositol-4-phosphate [cytosol] + ADP [cytosol]
   Genes: PI4K2B

5059. draw_prot_Q8TCJ2
   93.6733 prot_pool -> prot_Q8TCJ2  (extracellular)
   Genes: STT3B

5060. (No21) (HMR_0926No21)
   pmet_HMR_0926 [cytosol] + 0.0241721 prot_Q8TCJ2 [extracellular] -> LacCer pool [cytosol] + UDP [cytosol]
   Genes: STT3B

5061. draw_prot_Q8TCS8
   85.9499 prot_pool -> prot_Q8TCS8  (extracellular)
   Genes: PNPT1

5062. draw_prot_Q8TCT0
   59.9769 prot_pool -> prot_Q8TCT0  (extracellular)
   Genes: CERK

5063. draw_prot_Q8TD08
   59.832 prot_pool -> prot_Q8TD08  (extracellular)
   Genes: MAPK15

5064. (No256) (HMR_9577No256)
   pmet_HMR_9577 [cytosol] + 0.000283447 prot_Q8TD08 [extracellular] -> ADP [cytosol] + phosphoprotein [cytosol]
   Genes: MAPK15

5065. draw_prot_Q8TD19
   107.167 prot_pool -> prot_Q8TD19  (extracellular)
   Genes: NEK9

5066. (No120) (HMR_9577No120)
   pmet_HMR_9577 [cytosol] + 1.73611 prot_Q8TD19 [extracellular] -> ADP [cytosol] + phosphoprotein [cytosol]
   Genes: NEK9

5067. draw_prot_Q8TD26
   305.409 prot_pool -> prot_Q8TD26  (extracellular)
   Genes: CHD6

5068. (No65) (HMR_6916No65)
   pmet_HMR_6916 [mitochondria] + 8.16993e-06 prot_Q8TD26 [extracellular] -> ATP [mitochondria] + 4 H+ [mitochondria] + H2O [mitochondria]
   Genes: CHD6

5069. draw_prot_Q8TD30
   57.9031 prot_pool -> prot_Q8TD30  (extracellular)
   Genes: GPT2

5070. draw_prot_Q8TDC3
   85.0864 prot_pool -> prot_Q8TDC3  (extracellular)
   Genes: BRSK1

5071. (No202) (HMR_9577No202)
   pmet_HMR_9577 [cytosol] + 1.73611 prot_Q8TDC3 [extracellular] -> ADP [cytosol] + phosphoprotein [cytosol]
   Genes: BRSK1

5072. draw_prot_Q8TDD1
   98.5941 prot_pool -> prot_Q8TDD1  (extracellular)
   Genes: DDX54

5073. (No61) (HMR_6916No61)
   pmet_HMR_6916 [mitochondria] + 1.25125e-05 prot_Q8TDD1 [extracellular] -> ATP [mitochondria] + 4 H+ [mitochondria] + H2O [mitochondria]
   Genes: DDX54

5074. draw_prot_Q8TDI0
   223.047 prot_pool -> prot_Q8TDI0  (extracellular)
   Genes: CHD5

5075. (No58) (HMR_6916No58)
   pmet_HMR_6916 [mitochondria] + 8.16993e-06 prot_Q8TDI0 [extracellular] -> ATP [mitochondria] + 4 H+ [mitochondria] + H2O [mitochondria]
   Genes: CHD5

5076. draw_prot_Q8TDQ7
   31.0843 prot_pool -> prot_Q8TDQ7  (extracellular)
   Genes: GNPDA2

5077. (No2) (HMR_4299No2)
   pmet_HMR_4299 [cytosol] + 1.06838e-06 prot_Q8TDQ7 [extracellular] -> fructose-6-phosphate [cytosol] + NH3 [cytosol]
   Genes: GNPDA2

5078. draw_prot_Q8TDR2
   58.0511 prot_pool -> prot_Q8TDR2  (extracellular)
   Genes: STK35

5079. (No128) (HMR_9577No128)
   pmet_HMR_9577 [cytosol] + 1.73611 prot_Q8TDR2 [extracellular] -> ADP [cytosol] + phosphoprotein [cytosol]
   Genes: STK35

5080. draw_prot_Q8TDX7
   34.5507 prot_pool -> prot_Q8TDX7  (extracellular)
   Genes: NEK7

5081. (No187) (HMR_9577No187)
   pmet_HMR_9577 [cytosol] + 1.73611 prot_Q8TDX7 [extracellular] -> ADP [cytosol] + phosphoprotein [cytosol]
   Genes: NEK7

5082. draw_prot_Q8TE04
   64.3388 prot_pool -> prot_Q8TE04  (extracellular)
   Genes: PANK1

5083. (No3) (HMR_4714No3)
   pmet_HMR_4714 [cytosol] + 0.000131027 prot_Q8TE04 [extracellular] -> ADP [cytosol] + phosphopantetheine [cytosol]
   Genes: PANK1

5084. (No3) (HMR_4715No3)
   0.000131027 prot_Q8TE04 [extracellular] + pmet_HMR_4715 [mitochondria] -> ADP [mitochondria] + phosphopantetheine [mitochondria]
   Genes: PANK1

5085. (No3) (HMR_4718No3)
   0.000131027 prot_Q8TE04 [extracellular] + pmet_HMR_4718 [cytosol] -> ADP [cytosol] + D-4-phosphopantothenate [cytosol]
   Genes: PANK1

5086. (No3) (HMR_4730No3)
   1.09273 prot_Q8TE04 [extracellular] + pmet_HMR_4730 [cytosol] -> ATP [cytosol] + N-pantothenoylcysteine [cytosol]
   Genes: PANK1

5087. (No3) (HMR_4731No3)
   1.09273 prot_Q8TE04 [extracellular] + pmet_HMR_4731 [mitochondria] -> ATP [mitochondria] + N-pantothenoylcysteine [mitochondria]
   Genes: PANK1

5088. (reversible) (No3) (HMR_4730_REVNo3)
   0.000131027 prot_Q8TE04 [extracellular] + pmet_HMR_4730_REV [cytosol] -> (R)-4-phosphopantothenoyl-cysteine [cytosol] + ADP [cytosol]
   Genes: PANK1

5089. (reversible) (No3) (HMR_4731_REVNo3)
   0.000131027 prot_Q8TE04 [extracellular] + pmet_HMR_4731_REV [mitochondria] -> (R)-4-phosphopantothenoyl-cysteine [mitochondria] + ADP [mitochondria]
   Genes: PANK1

5090. draw_prot_Q8TE77
   72.9951 prot_pool -> prot_Q8TE77  (extracellular)
   Genes: SSH3

5091. (No49) (HMR_7618No49)
   pmet_HMR_7618 [cytosol] + 1.07666e-06 prot_Q8TE77 [extracellular] -> L-tyrosine [cytosol] + Pi [cytosol]
   Genes: PTPN9

5092. (No52) (HMR_9578No52)
   1.07666e-06 prot_Q8TE77 [extracellular] + pmet_HMR_9578 [cytosol] -> [protein] [cytosol] + Pi [cytosol]
   Genes: SSH3

5093. draw_prot_Q8TE99
   55.2394 prot_pool -> prot_Q8TE99  (extracellular)
   Genes: PXYLP1

5094. (No3) (HMR_4270No3)
   pmet_HMR_4270 [cytosol] + 6.03865e-06 prot_Q8TE99 [extracellular] -> NAD+ [cytosol] + Pi [cytosol]
   Genes: PXYLP1

5095. (No3) (HMR_6507No3)
   0.000337929 prot_Q8TE99 [extracellular] + pmet_HMR_6507 [cytosol] -> Pi [cytosol] + riboflavin [cytosol]
   Genes: PXYLP1

5096. (No5) (HMR_9569No5)
   2.86074e-07 prot_Q8TE99 + pmet_HMR_9569 -> Pi + PNP  (extracellular)
   Genes: PXYLP1

5097. draw_prot_Q8TED1
   23.8807 prot_pool -> prot_Q8TED1  (extracellular)
   Genes: GPX8

5098. (No4) (HMR_4116No4)
   pmet_HMR_4116 [cytosol] + 4.14594e-07 prot_Q8TED1 [extracellular] -> GSSG [cytosol] + 2 H2O [cytosol]
   Genes: GPX8

5099. (No4) (HMR_4120No4)
   4.14594e-07 prot_Q8TED1 + pmet_HMR_4120 -> GSSG + 2 H2O  (extracellular)
   Genes: GPX8

5100. (No4) (HMR_4121No4)
   4.14594e-07 prot_Q8TED1 [extracellular] + pmet_HMR_4121 [mitochondria] -> GSSG [mitochondria] + 2 H2O [mitochondria]
   Genes: GPX8

5101. (No2) (HMR_0963No2)
   1.36066e-06 prot_Q8TED1 [extracellular] + pmet_HMR_0963 [mitochondria] -> 5(S)-HETE [mitochondria] + GSSG [mitochondria] + H2O [mitochondria]
   Genes: GPX8

5102. draw_prot_Q8TEK3
   184.852 prot_pool -> prot_Q8TEK3  (extracellular)
   Genes: DOT1L

5103. (No5) (HMR_6975No5)
   pmet_HMR_6975 [cytosol] + 0.0455373 prot_Q8TEK3 [extracellular] -> N6-methyl-L-lysine [cytosol] + SAH [cytosol]
   Genes: DOT1L

5104. (No5) (HMR_6976No5)
   0.0455373 prot_Q8TEK3 [extracellular] + pmet_HMR_6976 [cytosol] -> N6,N6-dimethyl-L-lysine [cytosol] + SAH [cytosol]
   Genes: DOT1L

5105. (No5) (HMR_6977No5)
   0.0455373 prot_Q8TEK3 [extracellular] + pmet_HMR_6977 [cytosol] -> N6,N6,N6-trimethyl-L-lysine [cytosol] + SAH [cytosol]
   Genes: DOT1L

5106. draw_prot_Q8TEM1
   205.11 prot_pool -> prot_Q8TEM1  (extracellular)
   Genes: NUP210

5107. (No15) (HMR_7796No15)
   pmet_HMR_7796 [cytosol] + 7.01459e-10 prot_Q8TEM1 [extracellular] -> UTP [nucleus]
   Genes: NUP210

5108. (reversible) (No15) (HMR_7796_REVNo15)
   7.01459e-10 prot_Q8TEM1 [extracellular] + pmet_HMR_7796_REV [nucleus] -> UTP [cytosol]
   Genes: NUP210

5109. draw_prot_Q8TET4
   104.333 prot_pool -> prot_Q8TET4  (extracellular)
   Genes: GANC

5110. (No2) (HMR_3989No2)
   pmet_HMR_3989 + 1.26263e-05 prot_Q8TET4 -> 2 glucose  (extracellular)
   Genes: GANC

5111. (No2) (HMR_4303No2)
   3.28731e-07 prot_Q8TET4 + pmet_HMR_4303 -> fructose + glucose  (extracellular)
   Genes: GANC

5112. draw_prot_Q8WTS1
   39.0953 prot_pool -> prot_Q8WTS1  (extracellular)
   Genes: ABHD5

5113. (No1) (HMR_0588No1)
   pmet_HMR_0588 [cytosol] + 1.41723e-07 prot_Q8WTS1 [extracellular] -> CoA [cytosol] + phosphatidate-LD-TAG pool [cytosol]
   Genes: ABHD5

5114. (No1) (HMR_0580No1)
   1.41723e-07 prot_Q8WTS1 [extracellular] + pmet_HMR_0580 [mitochondria] -> CoA [mitochondria] + phosphatidate-CL pool [mitochondria]
   Genes: ABHD5

5115. (No1) (HMR_0589No1)
   1.41723e-07 prot_Q8WTS1 [extracellular] + pmet_HMR_0589 [cytosol] -> CoA [cytosol] + phosphatidate-LD-PC pool [cytosol]
   Genes: ABHD5

5116. (No1) (HMR_0590No1)
   1.41723e-07 prot_Q8WTS1 [extracellular] + pmet_HMR_0590 [cytosol] -> CoA [cytosol] + phosphatidate-LD-PE pool [cytosol]
   Genes: ABHD5

5117. (No1) (HMR_0592No1)
   1.41723e-07 prot_Q8WTS1 [extracellular] + pmet_HMR_0592 [cytosol] -> CoA [cytosol] + phosphatidate-LD-PI pool [cytosol]
   Genes: ABHD5

5118. (No1) (HMR_0593No1)
   1.41723e-07 prot_Q8WTS1 [extracellular] + pmet_HMR_0593 [cytosol] -> CoA [cytosol] + phosphatidate-LD-SM pool [cytosol]
   Genes: ABHD5

5119. draw_prot_Q8WTS6
   40.7203 prot_pool -> prot_Q8WTS6  (extracellular)
   Genes: ENSG00000145391

5120. (No14) (HMR_6975No14)
   pmet_HMR_6975 [cytosol] + 0.0455373 prot_Q8WTS6 [extracellular] -> N6-methyl-L-lysine [cytosol] + SAH [cytosol]
   Genes: ENSG00000145391

5121. (No14) (HMR_6976No14)
   0.0455373 prot_Q8WTS6 [extracellular] + pmet_HMR_6976 [cytosol] -> N6,N6-dimethyl-L-lysine [cytosol] + SAH [cytosol]
   Genes: ENSG00000145391

5122. (No14) (HMR_6977No14)
   0.0455373 prot_Q8WTS6 [extracellular] + pmet_HMR_6977 [cytosol] -> N6,N6,N6-trimethyl-L-lysine [cytosol] + SAH [cytosol]
   Genes: ENSG00000145391

5123. draw_prot_Q8WUD6
   45.0966 prot_pool -> prot_Q8WUD6  (extracellular)
   Genes: CHPT1

5124. (No1) (HMR_0625No1)
   pmet_HMR_0625 [cytosol] + 0.995619 prot_Q8WUD6 [extracellular] -> CMP [cytosol] + PC-LD pool [cytosol]
   Genes: CHPT1

5125. (No1) (HMR_7600No1)
   0.995619 prot_Q8WUD6 [extracellular] + pmet_HMR_7600 [cytosol] -> 1-radyl-2-acyl-sn-glycero-3-phosphocholine [cytosol] + CMP [cytosol]
   Genes: CHPT1

5126. draw_prot_Q8WUK0
   22.8434 prot_pool -> prot_Q8WUK0  (extracellular)
   Genes: PTPMT1

5127. (No17) (HMR_7618No17)
   pmet_HMR_7618 [cytosol] + 1.07666e-06 prot_Q8WUK0 [extracellular] -> L-tyrosine [cytosol] + Pi [cytosol]
   Genes: PTPMT1

5128. (No17) (HMR_9578No17)
   1.07666e-06 prot_Q8WUK0 [extracellular] + pmet_HMR_9578 [cytosol] -> [protein] [cytosol] + Pi [cytosol]
   Genes: PTPMT1

5129. draw_prot_Q8WUM0
   128.978 prot_pool -> prot_Q8WUM0  (extracellular)
   Genes: NUP133

5130. (No2) (HMR_7796No2)
   pmet_HMR_7796 [cytosol] + 7.01459e-10 prot_Q8WUM0 [extracellular] -> UTP [nucleus]
   Genes: NUP133

5131. (reversible) (No2) (HMR_7796_REVNo2)
   7.01459e-10 prot_Q8WUM0 [extracellular] + pmet_HMR_7796_REV [nucleus] -> UTP [cytosol]
   Genes: NUP133

5132. draw_prot_Q8WVQ1
   44.8391 prot_pool -> prot_Q8WVQ1  (extracellular)
   Genes: CANT1

5133. (No3) (HMR_3998No3)
   pmet_HMR_3998 [cytosol] + 1.16713e-06 prot_Q8WVQ1 [extracellular] -> AMP [cytosol] + Pi [cytosol]
   Genes: CANT1

5134. (No3) (HMR_4134No3)
   1.16713e-06 prot_Q8WVQ1 + pmet_HMR_4134 -> GMP + Pi  (extracellular)
   Genes: CANT1